1496.2126.PATRIC.KEGGprot.bhi (csbl/cdifficile_diet_interactions): One carbon pool by folate
Organism: an organism or community that the file does not name
15 reactions and 9 genes.
The model file names no subsystems; reactions are grouped by the subsystem or pathway that their identifiers have in BiGG, VMH, KEGG or MetaCyc, so a group may be only a fragment of its pathway.
Identifiers like bbau:AEM51_01765 are KEGG genes, often of other species, which seem to stand in for this genome's matching genes.

reaction | equation | compartment | EC | gene rule | PMID
5-Formyltetrahydrofolate:L-glutamate N-formiminotransferase | 5-Formyltetrahydrofolate + L-Glutamate → N-Formyl-L-glutamate + H+ + Tetrahydrofolate | cytosol | 2.1.2.5 | bbau:AEM51_01765 | -
Formate--Tetrahydrofolate Ligase | ATP + Formate + Tetrahydrofolate ⇌ ADP + Phosphate + 10-Formyltetrahydrofolate | cytosol | 6.3.4.3 | cdf:CD630_07180 | -
Methenyltetrahydrofolate Cyclohydrolase | H+ + 10-Formyltetrahydrofolate ⇌ H2O + 5-10-Methenyltetrahydrofolate | cytosol | 3.5.4.9 | pdc:CDIF630_00836 | -
5-Formiminotetrahydrofolate ammonia-lyase (cyclizing) | 5-Formiminotetrahydrofolate + 2 H+ ⇌ 5-10-Methenyltetrahydrofolate + NH3 | cytosol | 4.3.1.4 | bbau:AEM51_01765 | -
Methylenetetrahydrofolate Dehydrogenase (Nadp+) | NADPH + 5-10-Methenyltetrahydrofolate ⇌ NADP + 5-10-Methylenetetrahydrofolate | cytosol | 1.5.1.5 | pdc:CDIF630_00836 | -
5-Methyltetrahydrofolate:Nad+ Oxidoreductase | NADH + H+ + 5-10-Methylenetetrahydrofolate ⇌ NAD + 5-Methyltetrahydrofolate | cytosol | 1.5.1.20 | pdc:CDIF630_00838 or tid:Thein_1161 | -
5,10-methylenetetrahydrofolate reductase (FADH)-(NADP) | NADPH + H+ + 5-10-Methylenetetrahydrofolate ⇌ NADP + 5-Methyltetrahydrofolate | cytosol | 1.5.1.20 | pdc:CDIF630_00838 or tid:Thein_1161 | -
5,6,7,8-Tetrahydrofolate:Nadp+ Oxidoreductase | Folate + 2 NADPH + 2 H+ ⇌ 2 NADP + Tetrahydrofolate | cytosol | 1.5.1.3 | magq:MGMAQ_1565 or dat:HRM2_08780 | -
5,6,7,8-tetrahydrofolate:NADP+ oxidoreductase | NADP + Tetrahydrofolate ⇌ NADPH + H+ + Dihydrofolate | cytosol | 1.5.1.3 | magq:MGMAQ_1565 or dat:HRM2_08780 | -
Dihydrofolate:NAD+ oxidoreductase | NAD + Dihydrofolate ⇌ NADH + H+ + Folate | cytosol | 1.5.1.3 | magq:MGMAQ_1565 or dat:HRM2_08780 | -
5,6,7,8-Tetrahydrofolate:NAD+ oxidoreductase | 2 NAD + Tetrahydrofolate ⇌ 2 NADH + 2 H+ + Folate | cytosol | 1.5.1.3 | magq:MGMAQ_1565 or dat:HRM2_08780 | -
Dihydrofolate:NADP+ oxidoreductase | NADP + Dihydrofolate ⇌ NADPH + H+ + Folate | cytosol | 1.5.1.3 | magq:MGMAQ_1565 or dat:HRM2_08780 | -
5,6,7,8-Tetrahydrofolate:NAD+ oxidoreductase | NADH + H+ + Dihydrofolate ⇌ NAD + Tetrahydrofolate | cytosol | 1.5.1.3 | magq:MGMAQ_1565 or dat:HRM2_08780 | -
RXN-6321 | H+ + 5-Formyltetrahydrofolate → H2O + 5-10-Methenyltetrahydrofolate | cytosol | 2.1.2.10 | dsl:Dacsa_3563 | -
5-Formyltetrahydrofolate Cyclo-Ligase | ATP + 5-Formyltetrahydrofolate → ADP + Phosphate + 5-10-Methenyltetrahydrofolate | cytosol | 6.3.3.2 | cdf:CD630_34560 | -

Genes: bbau:AEM51_01765, cdf:CD630_07180, magq:MGMAQ_1565, dat:HRM2_08780, pdc:CDIF630_00838, tid:Thein_1161, dsl:Dacsa_3563, pdc:CDIF630_00836, cdf:CD630_34560